toluene degradation to benzoate in an organism or community that the file does not name
Subsystem of Andres (Talon-Jost/SynCom), a genome-scale metabolic model of an organism or community that the file does not name. It holds 8 reactions and 26 genes.

1. 4-hydroxybenzaldehyde:NAD+ oxidoreductase, EC 1.2.1.28
   H2O + NAD + p-Hydroxybenzaldehyde <=> 2 H+ + NADH + 4-Hydroxybenzoate  (cytosol)
   Genes: gnl_DSMZ_unitig_0_quiver_consensus_1266793_1265372 or gnl_DSMZ_unitig_0_quiver_consensus_1271596_1270181 or gnl_DSMZ_unitig_0_quiver_consensus_2336076_2337554 or gnl_DSMZ_unitig_0_quiver_consensus_240730_242166 or gnl_DSMZ_unitig_0_quiver_consensus_2675802_2677316 or gnl_DSMZ_unitig_0_quiver_consensus_3129301_3130752 or gnl_DSMZ_unitig_0_quiver_consensus_3474543_3475964 or gnl_DSMZ_unitig_0_quiver_consensus_3929091_3930542 or gnl_DSMZ_unitig_0_quiver_consensus_398718_397255 or gnl_DSMZ_unitig_0_quiver_consensus_4062040_4060589 or gnl_DSMZ_unitig_0_quiver_consensus_4098368_4096917 or gnl_DSMZ_unitig_0_quiver_consensus_4192422_4190947 or gnl_DSMZ_unitig_0_quiver_consensus_5575875_5574460 or gnl_DSMZ_unitig_0_quiver_consensus_5932829_5931387 or gnl_DSMZ_unitig_0_quiver_consensus_6231957_6233459 or gnl_DSMZ_unitig_0_quiver_consensus_6529508_6530965 or gnl_DSMZ_unitig_0_quiver_consensus_6859512_6858040

2. Benzaldehyde:NAD+ oxidoreductase, EC 1.2.1.28
   H2O + NAD + Benzaldehyde <=> 2 H+ + NADH + Benzoate  (cytosol)
   Genes: gnl_DSMZ_unitig_0_quiver_consensus_1266850_1265372 or gnl_DSMZ_unitig_0_quiver_consensus_1271596_1270181 or gnl_DSMZ_unitig_0_quiver_consensus_2336076_2337554 or gnl_DSMZ_unitig_0_quiver_consensus_240730_242166 or gnl_DSMZ_unitig_0_quiver_consensus_2675802_2677316 or gnl_DSMZ_unitig_0_quiver_consensus_3129301_3130752 or gnl_DSMZ_unitig_0_quiver_consensus_3474537_3475964 or gnl_DSMZ_unitig_0_quiver_consensus_3929091_3930542 or gnl_DSMZ_unitig_0_quiver_consensus_398703_397282 or gnl_DSMZ_unitig_0_quiver_consensus_4062040_4060589 or gnl_DSMZ_unitig_0_quiver_consensus_4098368_4096917 or gnl_DSMZ_unitig_0_quiver_consensus_4192410_4190962 or gnl_DSMZ_unitig_0_quiver_consensus_4339104_4340543 or gnl_DSMZ_unitig_0_quiver_consensus_5575893_5574448 or gnl_DSMZ_unitig_0_quiver_consensus_5932829_5931387 or gnl_DSMZ_unitig_0_quiver_consensus_6231957_6233459 or gnl_DSMZ_unitig_0_quiver_consensus_6529499_6530944 or gnl_DSMZ_unitig_0_quiver_consensus_6859512_6858040

3. Phenylethylalcohol:NAD+ oxidoreductase, EC 1.1.1.1
   NAD + 2-phenylethanol <=> H+ + NADH + alpha-Tolualdehyde  (cytosol)
   Genes: gnl_DSMZ_unitig_0_quiver_consensus_1353390_1354496

4. 4-Hydroxyphenylethanol:NAD+ oxidoreductase, EC 1.1.1.1
   NAD + Tyrosol <=> H+ + NADH + 4-Hydroxyphenylacetaldehyde  (cytosol)
   Genes: gnl_DSMZ_unitig_0_quiver_consensus_1353390_1354496

5. p-Methylbenzaldehyde:NADP+ oxidoreductase, EC 1.2.1.28
   H2O + NADP + p-Tolualdehyde <=> 2 H+ + NADPH + Toluate  (cytosol)
   Genes: gnl_DSMZ_unitig_0_quiver_consensus_1266793_1265372 or gnl_DSMZ_unitig_0_quiver_consensus_1271596_1270181 or gnl_DSMZ_unitig_0_quiver_consensus_2336076_2337554 or gnl_DSMZ_unitig_0_quiver_consensus_240730_242166 or gnl_DSMZ_unitig_0_quiver_consensus_2675802_2677316 or gnl_DSMZ_unitig_0_quiver_consensus_3129301_3130752 or gnl_DSMZ_unitig_0_quiver_consensus_3474543_3475964 or gnl_DSMZ_unitig_0_quiver_consensus_3929091_3930542 or gnl_DSMZ_unitig_0_quiver_consensus_398718_397255 or gnl_DSMZ_unitig_0_quiver_consensus_4062040_4060589 or gnl_DSMZ_unitig_0_quiver_consensus_4098368_4096917 or gnl_DSMZ_unitig_0_quiver_consensus_4192422_4190947 or gnl_DSMZ_unitig_0_quiver_consensus_5575875_5574460 or gnl_DSMZ_unitig_0_quiver_consensus_5932829_5931387 or gnl_DSMZ_unitig_0_quiver_consensus_6231957_6233459 or gnl_DSMZ_unitig_0_quiver_consensus_6529508_6530965 or gnl_DSMZ_unitig_0_quiver_consensus_6630116_6631471 or gnl_DSMZ_unitig_0_quiver_consensus_6859512_6858040

6. rxn03934, EC 1.2.1.28
   H2O + NADP + o-Tolualdehyde <=> 2 H+ + NADPH + o-Toluate  (cytosol)
   Genes: gnl_DSMZ_unitig_0_quiver_consensus_1266793_1265372 or gnl_DSMZ_unitig_0_quiver_consensus_1271596_1270181 or gnl_DSMZ_unitig_0_quiver_consensus_2336076_2337554 or gnl_DSMZ_unitig_0_quiver_consensus_240730_242166 or gnl_DSMZ_unitig_0_quiver_consensus_2675802_2677316 or gnl_DSMZ_unitig_0_quiver_consensus_3129301_3130752 or gnl_DSMZ_unitig_0_quiver_consensus_3474543_3475964 or gnl_DSMZ_unitig_0_quiver_consensus_3929091_3930542 or gnl_DSMZ_unitig_0_quiver_consensus_398718_397255 or gnl_DSMZ_unitig_0_quiver_consensus_4062040_4060589 or gnl_DSMZ_unitig_0_quiver_consensus_4098368_4096917 or gnl_DSMZ_unitig_0_quiver_consensus_4192422_4190947 or gnl_DSMZ_unitig_0_quiver_consensus_5575875_5574460 or gnl_DSMZ_unitig_0_quiver_consensus_5932829_5931387 or gnl_DSMZ_unitig_0_quiver_consensus_6231957_6233459 or gnl_DSMZ_unitig_0_quiver_consensus_6529508_6530965 or gnl_DSMZ_unitig_0_quiver_consensus_6630116_6631471 or gnl_DSMZ_unitig_0_quiver_consensus_6859512_6858040

7. rxn03935, EC 1.2.1.28
   H2O + NADP + m-Tolualdehyde <=> 2 H+ + NADPH + m-toluate  (cytosol)
   Genes: gnl_DSMZ_unitig_0_quiver_consensus_1266793_1265372 or gnl_DSMZ_unitig_0_quiver_consensus_1271596_1270181 or gnl_DSMZ_unitig_0_quiver_consensus_2336076_2337554 or gnl_DSMZ_unitig_0_quiver_consensus_240730_242166 or gnl_DSMZ_unitig_0_quiver_consensus_2675802_2677316 or gnl_DSMZ_unitig_0_quiver_consensus_3129301_3130752 or gnl_DSMZ_unitig_0_quiver_consensus_3474543_3475964 or gnl_DSMZ_unitig_0_quiver_consensus_3929091_3930542 or gnl_DSMZ_unitig_0_quiver_consensus_398718_397255 or gnl_DSMZ_unitig_0_quiver_consensus_4062040_4060589 or gnl_DSMZ_unitig_0_quiver_consensus_4098368_4096917 or gnl_DSMZ_unitig_0_quiver_consensus_4192422_4190947 or gnl_DSMZ_unitig_0_quiver_consensus_5575875_5574460 or gnl_DSMZ_unitig_0_quiver_consensus_5932829_5931387 or gnl_DSMZ_unitig_0_quiver_consensus_6231957_6233459 or gnl_DSMZ_unitig_0_quiver_consensus_6529508_6530965 or gnl_DSMZ_unitig_0_quiver_consensus_6630116_6631471 or gnl_DSMZ_unitig_0_quiver_consensus_6859512_6858040

8. 3-hydroxybenzaldehyde:NAD+ oxidoreductase, EC 1.2.1.28
   H2O + NAD + 3-Hydroxybenzaldehyde <=> 2 H+ + NADH + 3-Hydroxybenzoate  (cytosol)
   Genes: gnl_DSMZ_unitig_0_quiver_consensus_1266793_1265372 or gnl_DSMZ_unitig_0_quiver_consensus_1271596_1270181 or gnl_DSMZ_unitig_0_quiver_consensus_2336076_2337554 or gnl_DSMZ_unitig_0_quiver_consensus_240730_242166 or gnl_DSMZ_unitig_0_quiver_consensus_2675802_2677316 or gnl_DSMZ_unitig_0_quiver_consensus_3129301_3130752 or gnl_DSMZ_unitig_0_quiver_consensus_3474543_3475964 or gnl_DSMZ_unitig_0_quiver_consensus_3929091_3930542 or gnl_DSMZ_unitig_0_quiver_consensus_398718_397255 or gnl_DSMZ_unitig_0_quiver_consensus_4062040_4060589 or gnl_DSMZ_unitig_0_quiver_consensus_4098368_4096917 or gnl_DSMZ_unitig_0_quiver_consensus_4192422_4190947 or gnl_DSMZ_unitig_0_quiver_consensus_5575875_5574460 or gnl_DSMZ_unitig_0_quiver_consensus_5932829_5931387 or gnl_DSMZ_unitig_0_quiver_consensus_6231957_6233459 or gnl_DSMZ_unitig_0_quiver_consensus_6529508_6530965 or gnl_DSMZ_unitig_0_quiver_consensus_6859512_6858040